Biosynthesis of vancomycin group antibiotics in Pantoea ananatis (strain LMG 20103)
Subsystem of Path2Models BMID000000140374, a genome-scale metabolic model of Pantoea ananatis (strain LMG 20103). It holds 1 reaction and 1 gene.
The model assigns no subsystems; reactions are grouped by the KEGG pathway of their KEGG reaction, so a group may be only a fragment of its pathway. Arrows are two-way because the pipeline did not curate directions.

1. dTDPglucose 4,6-hydro-lyase, EC 4.2.1.46
   H2O + dTDP-4-dehydro-6-deoxy-alpha-D-glucose ⇌ dTDP-alpha-D-glucose  (intracellular)
   Genes: PANA_0151
   KEGG R06513